Arginine and proline metabolism in Prevotella scopos JCM 17725
Subsystem of 1236518.6 (emmamglass/ProbioticsAndWomensHealth), a genome-scale metabolic model of Prevotella scopos JCM 17725. It holds 12 reactions and 13 genes.
The model file names no subsystems; reactions are grouped by the subsystem or pathway that their identifiers have in BiGG, VMH, KEGG or MetaCyc, so a group may be only a fragment of its pathway.
Identifiers like pmz:HMPREF0659_A5403 are KEGG genes, often of other species, which seem to stand in for this genome's matching genes.

1. L-erythro-4-Hydroxyglutamate:2-oxoglutarate aminotransferase (rxn32253_c), EC 2.6.1.1, 2.6.1.23
   (2S,4R)-2-amino-4-hydroxypentanedioate + 2-Oxoglutarate <=> (2R)-2-hydroxy-4-oxopentanedioate + L-Glutamate  (cytosol)
   Genes: pmz:HMPREF0659_A5403 or pmz:HMPREF0659_A6793

2. 4-(Glutamylamino)butanoate amidohydrolase (rxn05128_c), EC 3.5.1.94
   gamma-Glutamyl-GABA + H2O <=> GABA + L-Glutamate  (cytosol)
   Genes: paj:PAJ_1760

3. Carbamoyl-phosphate:L-ornithine carbamoyltransferase (rxn28051_c), EC 2.1.3.3
   Ornithine + Carbamoylphosphate => Citrulline + Phosphate + H+  (cytosol)
   Genes: csci:HDCHBGLK_00892

4. Creatinine iminohydrolase (rxn02090_c), EC 3.5.4.1, 3.5.4.21
   Creatinine + H2O + H+ <=> N-Methylhydantoin + NH3  (cytosol)
   Genes: loki:Lokiarch_40350

5. 4-Guanidinobutanamide amidohydrolase (rxn38142_c), EC 3.5.1.4
   4-Guanidinobutanamide + H2O => 4-Guanidinobutanoate + NH3  (cytosol)
   Genes: lagg:B0E33_10030

6. rxn05124 (rxn05124_c), EC 1.4.3.-, 1.4.3.M3
   gamma-L-Glutamylputrescine + H2O + O2 => gamma-glutamyl-gamma-butyraldehyde + NH3 + H2O2  (cytosol)
   Genes: bmar:HF888_00605

7. ARGDC (rxn35371_c), EC 4.1.1.19
   L-Arginine + H+ <=> CO2 + Agmatine  (cytosol)
   Genes: pmz:HMPREF0659_A5136

8. AGMATINE-DEIMINASE-RXN (rxn30602_c), EC 3.5.3.12
   Agmatine + H2O => NH3 + N-Carbamoylputrescine  (cytosol)
   Genes: bsa:Bacsa_0790

9. N-Carbamoylputrescine amidohydrolase (rxn00853_c), EC 3.5.1.53
   N-Carbamoylputrescine + H2O + 2 H+ => Putrescine + CO2 + NH3  (cytosol)
   Genes: pje:CRM71_05545

10. Acetyl-Coa:Putrescine N-Acetyltransferase (rxn00855_c), EC 2.3.1.57
   Acetyl-CoA + Putrescine => N-Acetylputrescine + CoA + H+  (cytosol)
   Genes: vni:VIBNI_A1868 or pmz:HMPREF0659_A7395

11. carboxyspermidine carboxy-lyase (spermidine-forming) (rxn15949_c), EC 4.1.1.-, 4.1.1.96
   (2S)-2-amino-5-[(3-aminopropyl)amino]pentanoate + H+ => Spermidine + CO2  (cytosol)
   Genes: pmz:HMPREF0659_A6683

12. carboxynorspermidine carboxy-lyase (norspermidine-forming) (rxn15950_c), EC 4.1.1.-, 4.1.1.96
   (2S)-2-amino-4-[(3-aminopropyl)amino]butanoate + H+ => Bis(3-aminopropyl)amine + CO2  (cytosol)
   Genes: pmz:HMPREF0659_A6683

Genes: pje:CRM71_05545, pmz:HMPREF0659_A5403, pmz:HMPREF0659_A6793, paj:PAJ_1760, bsa:Bacsa_0790, csci:HDCHBGLK_00892, loki:Lokiarch_40350, vni:VIBNI_A1868, pmz:HMPREF0659_A7395, lagg:B0E33_10030, bmar:HF888_00605, pmz:HMPREF0659_A5136, pmz:HMPREF0659_A6683